# Nitrogen metabolism - Lysinibacillus sp. SGAir0095
KEGG pathway lyg00910
Organism: Lysinibacillus sp. SGAir0095 (Prokaryotes > Bacteria > Bacilli > Lysinibacillus)
Derived from the reference map by orthology, which does not show that the pathway is active here.
Class: Metabolism > Energy metabolism

The biological process of the nitrogen cycle is a complex interplay among many microorganisms catalyzing different reactions, where nitrogen is found in various oxidation states ranging from +5 in nitrate to -3 in ammonia. The core nitrogen cycle involves four reduction pathways and two oxidation pathways. Nitrogen fixation is the process of reducing atmospheric molecular nitrogen to ammonia, a biologically useful reduced form incorporated into amino acids and other vital compounds. The ability of fixing atmospheric nitrogen by the nitrogenase enzyme complex is present in restricted prokaryotes (diazotrophs). The other reduction pathways are assimilatory nitrate reduction and dissimilatory nitrate reduction both for conversion to ammonia, and denitrification. Denitrification is a respiration in which nitrate or nitrite is reduced as a terminal electron acceptor under low oxygen or anoxic conditions, producing gaseous nitrogen compounds (N2, NO and N2O) to the atmosphere. The two oxidation pathways are nitrification and anaerobic ammonium oxidation (anammox). Nitrification is the oxidation of ammonia (NH3) with oxygen into nitrite followed by the oxidation of nitrite into nitrate. The first step is performed by ammonia-oxidizing microorganisms (e.g., Nitrosomonas and Nitrosococcus) and the second step by nitrite-oxidizing microorganisms (e.g., Nitrobacter). Anammox is a biochemical process of oxidizing ammonium (NH4+) into dinitrogen gas (N2) using nitrite as an electron acceptor. It occurs in the anammoxosome, a membrane bound compartment inside the cytoplasm, of anammox bacteria (e.g., Planctomycetes).

Assimilatory nitrate reduction, nitrate => ammonia (module M00531, partly present):
(1) Nitrate => Nitrite. Reaction R00791 or R00794 or R00796 or R00798. No gene is listed for this step.
(2) Nitrite => Ammonia. Ammonia + 3 NAD+ + 2 H2O <=> Nitrite + 3 NADH + 3 H+ (R00787, EC 1.7.1.4). Catalysed by nitrite reductase [NAD(P)H] small subunit: nirD (C1N55_11200); nitrite reductase [NAD(P)H] large subunit: C1N55_11205. Alternatively: Ammonia + 3 NADP+ + 2 H2O <=> Nitrite + 3 NADPH + 3 H+ (R00789, EC 1.7.1.4). Catalysed by nitrite reductase [NAD(P)H] small subunit: nirD; nitrite reductase [NAD(P)H] large subunit: C1N55_11205.

Further reactions:
- Ammonia => L-Glutamine. ATP + L-Glutamate + Ammonia <=> ADP + Orthophosphate + L-Glutamine (R00253, EC 6.3.1.2). Catalysed by glutamine synthetase: glnA (C1N55_07525), glnA (C1N55_07885).
- L-Glutamate <=> Ammonia. L-Glutamate + NAD+ + H2O <=> 2-Oxoglutarate + Ammonia + NADH + H+ (R00243, EC 1.4.1.2). Catalysed by glutamate dehydrogenase: C1N55_14820.
- L-Glutamate <=> Ammonia. L-Glutamate + NADP+ + H2O <=> 2-Oxoglutarate + Ammonia + NADPH + H+ (R00248, EC 1.4.1.13, 1.4.1.4). Catalysed by glutamate dehydrogenase (NADP+): C1N55_08580; glutamate synthase (NADPH) large chain: C1N55_15155; glutamate synthase (NADPH) small chain: C1N55_15150.
- L-Glutamine => L-Glutamate. 2 L-Glutamate + NADP+ <=> L-Glutamine + 2-Oxoglutarate + NADPH + H+ (R00114, EC 1.4.1.13). Catalysed by glutamate synthase (NADPH) large chain: C1N55_15155; glutamate synthase (NADPH) small chain: C1N55_15150.
- CO2 => HCO3-. HCO3- + H+ <=> CO2 + H2O (R10092, EC 4.2.1.1). Catalysed by carbonic anhydrase: C1N55_17300; carbonic anhydrase: C1N55_11245.

Compounds on the reference map, across all species:
Oxygen; CO2; Ammonia; L-Glutamate; Formate; L-Glutamine; Nitrite; Carbamoyl phosphate; Hydroxylamine; Nitrate; HCO3-; Formamide; Nitric oxide; Nitrogen; Nitrile; Nitrous oxide; Cyanate; Carbamate; Hydrazine; Nitroalkane

Related pathways:
- Arginine biosynthesis; Alanine, aspartate and glutamate metabolism; Cyanoamino acid metabolism; Glyoxylate and dicarboxylate metabolism; Methane metabolism
